One subsystem of KBase model GCF_000010785.1, a genome-scale metabolic model of Hydrogenobacter thermophilus TK-6: 5 reactions and 3 genes.
The model file names no subsystems; reactions are grouped by the subsystem or pathway that their identifiers have in BiGG, VMH, KEGG or MetaCyc, so a group may be only a fragment of its pathway.

1. nonpolar-amino-acid-transporting ATPase, EC 3.6.3.22
   H2O [cytosol] + ATP [cytosol] + L-Leucine [extracellular space] => ADP [cytosol] + Phosphate [cytosol] + H+ [cytosol] + L-Leucine [cytosol]
   Genes: HTH_RS02040 or HTH_RS02030 or HTH_RS02025

2. nonpolar-amino-acid-transporting ATPase, EC 3.6.3.22
   H2O [cytosol] + ATP [cytosol] + L-Isoleucine [extracellular space] => ADP [cytosol] + Phosphate [cytosol] + H+ [cytosol] + L-Isoleucine [cytosol]
   Genes: HTH_RS02040 or HTH_RS02030 or HTH_RS02025

3. nonpolar-amino-acid-transporting ATPase, EC 3.6.3.22
   H2O [cytosol] + ATP [cytosol] + L-Valine [extracellular space] => ADP [cytosol] + Phosphate [cytosol] + H+ [cytosol] + L-Valine [cytosol]
   Genes: HTH_RS02040 or HTH_RS02030 or HTH_RS02025

4. manganese transport in via proton symport, EC 2.A.55.-.-
   Mn2+ [extracellular space] + H+ [extracellular space] => Mn2+ [cytosol] + H+ [cytosol]

5. D-glucose transport via PEP:Pyr PTS
   D-Glucose [extracellular space] + Phosphoenolpyruvate [cytosol] => Pyruvate [cytosol] + D-glucose-6-phosphate [cytosol]

Genes: HTH_RS02040, HTH_RS02030, HTH_RS02025

Subsystem: Transport, Inner Membrane